One subsystem of Path2Models BMID000000140646, a genome-scale metabolic model of Erwinia amylovora (strain ATCC 49946 / CCPPB 0273 / Ea273 / 27-3): 1 reaction and 1 gene.
The model assigns no subsystems; reactions are grouped by the KEGG pathway of their KEGG reaction, so a group may be only a fragment of its pathway. Arrows are two-way because the pipeline did not curate directions.

1. Penicillin hydrolase, EC 3.5.2.6
   H2O + penicillin <=> penicilloic acid  (intracellular)
   Genes: EAM_2914

Subsystem: Penicillin and cephalosporin biosynthesis